One subsystem of 1055527.3 (emmamglass/PATHGENN), a genome-scale metabolic model of Helicobacter pylori ELS37: 15 reactions and 10 genes.
The model file names no subsystems; reactions are grouped by the subsystem or pathway that their identifiers have in BiGG, VMH, KEGG or MetaCyc, so a group may be only a fragment of its pathway.
The model names genes by KEGG entries, such as hpe:HPELS_07040. These are probably homologs, not this organism's own genes.

1. Phsophatidyl-L-serine carboxy-lyase, EC 4.1.1.65
   ps_BS + H+ <-> Phosphatidylethanolamine + CO2  (cytosol)
   Genes: hpe:HPELS_07040 or lbj:LBJ_1632

2. Phosphatidylethanolamine 2-acylhydrolase, EC 3.1.1.4
   H2O + Phosphatidylethanolamine <-> L-2-Lysophosphatidylethanolamine + Carboxylic acid + H+  (cytosol)
   Genes: hpe:HPELS_04365

3. Phosphatidylserine 1-acylhydrolase, EC 3.1.1.32
   H2O + ps_BS <-> 2-Acyl-sn-glycero-3-phosphoserine + Carboxylic acid + H+  (cytosol)
   Genes: hpe:HPELS_04365

4. Phosphatidylethanolamine 1-acylhydrolase, EC 3.1.1.32
   H2O + Phosphatidylethanolamine <-> L-1-Lysophosphatidylethanolamine + Carboxylic acid + H+  (cytosol)
   Genes: hpe:HPELS_04365

5. Phosphatidylethanolamine phosphatidohydrolase, EC 3.1.4.4
   H2O + Phosphatidylethanolamine <-> H+ + Aminoethanol + 1,2-diacyl-sn-glycerol 3-phosphate  (cytosol)
   Genes: hmr:Hipma_0927

6. Phosphatidylcholine phosphatidohydrolase, EC 3.1.4.4
   H2O + Lecithin <-> Choline + H+ + 1,2-diacyl-sn-glycerol 3-phosphate  (cytosol)
   Genes: hmr:Hipma_0927

7. CDPdiacylglycerol phosphatidylhydrolase, EC 3.6.1.26
   H2O + CDP-diacylglycerol <-> CMP + 2 H+ + 1,2-diacyl-sn-glycerol 3-phosphate  (cytosol)
   Genes: hpe:HPELS_02175

8. CTP:phosphatidate cytidyltransferase, EC 2.7.7.41
   CTP + 1,2-diacyl-sn-glycerol 3-phosphate <-> PPi + CDP-diacylglycerol  (cytosol)
   Genes: hpe:HPELS_05695

9. CDPdiacylglycerol:sn-glycerol-3-phosphate 3-phosphatidyltransferase, EC 2.7.8.5
   Glycerol-3-phosphate + CDP-diacylglycerol <-> CMP + H+ + Phosphatidylglycerophosphate  (cytosol)
   Genes: hpe:HPELS_04590

10. Phosphatidylglycerophosphate phosphohydrolase, EC 3.1.3.27
   Phosphatidylglycerophosphate + H2O <-> Phosphatidylglycerol + Phosphate  (cytosol)
   Genes: hpe:HPELS_02845

11. cardiolipin synthase, EC 2.7.8.-
   2 Phosphatidylglycerol <-> Glycerol + Cardiolipin  (cytosol)
   Genes: acit:HPK19_19135

12. Phosphatidylcholine 2-acylhydrolase, EC 3.1.1.4
   H2O + Lecithin <-> Fatty acid + H+ + 2-Lysolecithin  (cytosol)
   Genes: hpe:HPELS_04365

13. Phosphatidylcholine 1-acylhydrolase, EC 3.1.1.32
   H2O + Lecithin <-> 3-Lysolecithin + H+ + Fatty acid  (cytosol)
   Genes: hpe:HPELS_04365

14. 1.1.1.8-RXN, EC 1.1.1.94
   NAD + Glycerol-3-phosphate <-> NADH + H+ + Glycerone-phosphate  (cytosol)
   Genes: hpe:HPELS_01695

15. Glycerol-3-Phosphate Dehydrogenase (Nad(P)+)-(Nadp), EC 1.1.1.94
   NADP + Glycerol-3-phosphate <-> NADPH + H+ + Glycerone-phosphate  (cytosol)
   Genes: hpe:HPELS_01695

Subsystem: Glycerophospholipid metabolism